One carbon pool by folate in Streptococcus pyogenes M1 476
Subsystem of Path2Models BMID000000142726, a genome-scale metabolic model of Streptococcus pyogenes M1 476. It holds 21 reactions and 11 genes.
The model assigns no subsystems; reactions are grouped by the KEGG pathway of their KEGG reaction, so a group may be only a fragment of its pathway. Arrows are two-way because the pipeline did not curate directions.

1. 5,10-Methylenetetrahydrofolate:dUMP C-methyltransferase, EC 2.1.1.45
   (6R)-5,10-methylenetetrahydrofolate + dUMP <-> dTMP + dihydrofolate(2-)  (intracellular)
   Genes: M1GAS476_0748
   KEGG R02101

2. 5,6,7,8-tetrahydrofolate:NAD+ oxidoreductase, EC 1.5.1.3
   H(+) + NADH(2-) + dihydrofolate(2-) <-> (6S)-5,6,7,8-tetrahydrofolate + NAD(+)  (intracellular)
   Genes: M1GAS476_0749
   KEGG R00936

3. dihydrofolate:NAD+ oxidoreductase, EC 1.5.1.3
   H(+) + NADH(2-) + folate <-> dihydrofolate(2-) + NAD(+)  (intracellular)
   Genes: M1GAS476_0749
   KEGG R02235

4. 5,6,7,8-tetrahydrofolate:NADP+ oxidoreductase, EC 1.5.1.3
   H(+) + dihydrofolate(2-) + NADPH <-> NADP(+) + (6S)-5,6,7,8-tetrahydrofolate  (intracellular)
   Genes: M1GAS476_0749
   KEGG R00939

5. dihydrofolate:NADP+ oxidoreductase, EC 1.5.1.3
   H(+) + NADPH + folate <-> dihydrofolate(2-) + NADP(+)  (intracellular)
   Genes: M1GAS476_0749
   KEGG R02236

6. 5,10-methylenetetrahydrofolate:NADP+ oxidoreductase, EC 1.5.1.5
   (6R)-5,10-methylenetetrahydrofolate + NADP(+) <-> (6R)-5,10-methenyltetrahydrofolate + NADPH  (intracellular)
   Genes: M1GAS476_1297
   KEGG R01220

7. R04326, EC 2.1.2.2
   H2O + N(1)-(5-phospho-D-ribosyl)glycinamide(1-) + (6R)-5,10-methenyltetrahydrofolate <-> 2 H(+) + N(2)-formyl-N(1)-(5-phospho-D-ribosyl)glycinamide(2-) + (6S)-5,6,7,8-tetrahydrofolate  (intracellular)
   Genes: M1GAS476_0048
   KEGG R04326

8. 10-Formyltetrahydrofolate:5'-phosphoribosylglycinamide formyltransferase, EC 2.1.2.2
   H(+) + N(2)-formyl-N(1)-(5-phospho-D-ribosyl)glycinamide(2-) + (6S)-5,6,7,8-tetrahydrofolate <-> 10-formyltetrahydrofolate(2-) + N(1)-(5-phospho-D-ribosyl)glycinamide(1-)  (intracellular)
   Genes: M1GAS476_0048 or M1GAS476_0049 or M1GAS476_0984 or M1GAS476_1822
   KEGG R04325

9. 10-Formyltetrahydrofolate:5'-phosphoribosyl-5-amino-4-imidazolecarboxamide formyltransferase, EC 2.1.2.3
   10-formyltetrahydrofolate(2-) + 5-amino-1-(5-phospho-D-ribosyl)imidazole-4-carboxamide(2-) <-> 5-formamido-1-(5-phospho-D-ribosyl)imidazole-4-carboxamide(2-) + (6S)-5,6,7,8-tetrahydrofolate  (intracellular)
   Genes: M1GAS476_0049 or M1GAS476_0048 or M1GAS476_0984 or M1GAS476_1822
   KEGG R04560

10. 5,10-Methylenetetrahydrofolate:glycine hydroxymethyltransferase, EC 2.1.2.1
   (6R)-5,10-methylenetetrahydrofolate + H2O + glycine <-> L-serine + (6S)-5,6,7,8-tetrahydrofolate  (intracellular)
   Genes: M1GAS476_0924
   KEGG R00945

11. 5-Formiminotetrahydrofolate:L-glutamate N-formiminotransferase, EC 2.1.2.5, 4.3.1.4
   L-glutamate + 5-formimidoyltetrahydrofolate(2-) <-> N-formimidoyl-L-glutamate(1-) + (6S)-5,6,7,8-tetrahydrofolate  (intracellular)
   Genes: M1GAS476_1820 or M1GAS476_1827
   KEGG R02287

12. 5-Formyltetrahydrofolate:L-glutamate N-formiminotransferase, EC 2.1.2.5
   H(+) + N-formyl-L-glutamate(2-) + (6S)-5,6,7,8-tetrahydrofolate <-> L-glutamate + 5-Formyltetrahydrofolate  (intracellular)
   Genes: M1GAS476_1820
   KEGG R03189

13. 10-Formyltetrahydrofolate:L-methionyl-tRNA N-formyltransferase, EC 2.1.2.9
   (6S)-5,6,7,8-tetrahydrofolate + N-formylmethionyl-tRNA(fMet) <-> 10-formyltetrahydrofolate(2-) + Met-tRNA(Met)  (intracellular)
   Genes: M1GAS476_1416
   KEGG R03940

14. 5,10-Methenyltetrahydrofolate 5-hydrolase (decyclizing), EC 3.5.4.9, 6.3.4.3
   H2O + (6R)-5,10-methenyltetrahydrofolate <-> H(+) + 10-formyltetrahydrofolate(2-)  (intracellular)
   Genes: M1GAS476_1297
   KEGG R01655

15. Formate:tetrahydrofolate ligase (ADP-forming), EC 3.5.4.9, 6.3.4.3
   ATP + formate + (6S)-5,6,7,8-tetrahydrofolate <-> 10-formyltetrahydrofolate(2-) + ADP + phosphate  (intracellular)
   Genes: M1GAS476_0984 or M1GAS476_1822 or M1GAS476_0048 or M1GAS476_0049
   KEGG R00943

16. 5,6,7,8-tetrahydrofolate:NAD+ oxidoreductase, EC 1.5.1.3
   2 H(+) + 2 NADH(2-) + folate <-> (6S)-5,6,7,8-tetrahydrofolate + 2 NAD(+)  (intracellular)
   Genes: M1GAS476_0749
   KEGG R00937

17. 5,10-methylenetetrahydrofolate:NAD+ oxidoreductase, EC 1.5.1.15, 1.5.1.5
   (6R)-5,10-methylenetetrahydrofolate + NAD(+) <-> NADH(2-) + (6R)-5,10-methenyltetrahydrofolate  (intracellular)
   Genes: M1GAS476_1297
   KEGG R01218

18. 5,6,7,8-tetrahydrofolate:NADP+ oxidoreductase, EC 1.5.1.3
   2 H(+) + 2 NADPH + folate <-> 2 NADP(+) + (6S)-5,6,7,8-tetrahydrofolate  (intracellular)
   Genes: M1GAS476_0749
   KEGG R00940

19. 5-Formiminotetrahydrofolate:glycine N-formiminotransferase, EC 2.1.2.4
   glycine + 5-formimidoyltetrahydrofolate(2-) <-> N-formimidoylglycine zwitterion + (6S)-5,6,7,8-tetrahydrofolate  (intracellular)
   Genes: M1GAS476_1820
   KEGG R02729

20. 5,10-Methylenetetrahydrofolate:D-alanine 2-hydroxymethyltransferase, EC 2.1.2.7
   D-alanine zwitterion + (6R)-5,10-methylenetetrahydrofolate + H2O <-> 2-methylserine zwitterion + (6S)-5,6,7,8-tetrahydrofolate  (intracellular)
   Genes: M1GAS476_0924
   KEGG R01225

21. S-aminomethyldihydrolipoylprotein:(6S)-tetrahydrofolate aminomethyltransferase (ammonia-forming), EC 2.1.2.10
   NH4(+) + dihydrolipoylprotein + (6R)-5,10-methylenetetrahydrofolate <-> (6S)-5,6,7,8-tetrahydrofolate + S(8)-aminomethyldihydrolipoylprotein  (intracellular)
   Genes: M1GAS476_0924
   KEGG R04125

Genes: M1GAS476_0048, M1GAS476_0049, M1GAS476_0984, M1GAS476_1822, M1GAS476_0748, M1GAS476_0924, M1GAS476_1820, M1GAS476_1827, M1GAS476_0749, M1GAS476_1297, M1GAS476_1416